One subsystem of 34062.0 (lanl/friendlyNets), a genome-scale metabolic model of Faucicola osloensis: 4 reactions and 4 genes.
The model file names no subsystems; reactions are grouped by the subsystem or pathway that their identifiers have in BiGG, VMH, KEGG or MetaCyc, so a group may be only a fragment of its pathway.

1. L-lysine,NADPH:oxygen oxidoreductase (6-hydroxylating), EC 1.14.13.59
   L-Lysine + NADPH + O2 → N6-Hydroxy-L-lysine + H2O + NADP  (cytosol)
   Genes: AXE82_RS11760 [WP_159772869.1]

2. Acetyl-CoA:N6-hydroxy-L-lysine 6-acetyltransferase, EC 2.3.1.102
   Acetyl-CoA + N6-Hydroxy-L-lysine → N6-Acetyl-N6-hydroxylysine + CoA  (cytosol)
   Genes: AXE82_RS11755 [WP_062335234.1] or AXE82_RS11750 [WP_062335261.1]

3. L-Lysine 2,3-aminomutase, EC 5.4.3.2
   L-Lysine ⇌ L-beta-Lysine  (cytosol)
   Genes: epmB [WP_062332133.1]

4. 6-Amino-2-oxohexanoate cyclation
   2-Oxo-6-aminocaproate → delta1-Piperideine-2-carboxylate + H2O + H+  (cytosol)

Subsystem: Lysine degradation